One subsystem of EMBL GEMs Providencia stuartii MRSN 2154, a genome-scale metabolic model of Providencia stuartii MRSN 2154: 3 reactions and 5 genes.
The model file names no subsystems; reactions are grouped by the subsystem or pathway that their identifiers have in BiGG, VMH, KEGG or MetaCyc, so a group may be only a fragment of its pathway.

- H2O + Acetamide → Acetate + Ammonium in the cytosol. Amidase (EC 3.5.1.4), encoded by WP_014658005.1.
- Choline + Nicotinamide adenine dinucleotide → Betaine aldehyde + H+ + Nicotinamide adenine dinucleotide - reduced in the cytosol. Choline dehydrogenase (EC 1.1.1.1), encoded by betA or VQ573_RS05185 or adhE.
- D-Alanine + H2O + O2 → Hydrogen peroxide + Ammonium + Pyruvate in the cytosol. D amino acid oxidase (EC 1.4.3.3), encoded by VQ573_RS05775.

Genes: WP_014658005.1, betA, VQ573_RS05185, adhE, VQ573_RS05775

Subsystem: Other Amino Acid Metabolism